Path2Models BMID000000142296: Thiamine metabolism
Organism: Streptococcus suis SS12
9 reactions and 8 genes.
The model assigns no subsystems; reactions are grouped by the KEGG pathway of their KEGG reaction, so a group may be only a fragment of its pathway. Arrows are two-way because the pipeline did not curate directions.

reaction | equation | compartment | EC | gene rule | PMID
ATP:thiamine-diphosphate phosphotransferase | Thiamin triphosphate + ADP <-> ATP + Thiamine diphosphate | intracellular | 2.7.4.15, 2.7.6.2 | SSU12_1930 | -
ATP:thiamine diphosphotransferase | H(+) + AMP + Thiamine diphosphate <-> ATP + Thiamine | intracellular | 2.7.6.2 | SSU12_1930 | -
Thiamin-triphosphate phosphohydrolase | Thiamin triphosphate + H2O <-> H(+) + Thiamine diphosphate + phosphate | intracellular | 3.6.1.28 | SSU12_1930 | -
L-cysteine:[ThiI] sulfurtransferase | L-cysteine zwitterion + [Enzyme]-cysteine <-> L-alanine zwitterion + [Enzyme]-S-sulfanylcysteine | intracellular | 2.8.1.7 | SSU12_0723 or SSU12_0983 or SSU12_1810 | -
R07461 | [Enzyme]-S-sulfanylcysteine + C15813 <-> C15814 | intracellular | - | SSU12_0724 | -
ATP:4-methyl-5-(2-hydroxyethyl)-thiazole 2-phosphotransferase | H(+) + ADP + 4-methyl-5-(2-phosphonatooxyethyl)thiazole(2-) <-> ATP + 5-(2-hydroxyethyl)-4-methylthiazole | intracellular | 2.7.1.50 | SSU12_0686 | -
ATP:4-amino-2-methyl-5-phosphomethylpyrimidine phosphotransferase | 2-Methyl-4-amino-5-hydroxymethylpyrimidine diphosphate + ADP <-> ATP + 4-amino-2-methyl-5-phosphonatomethylpyrimidine(2-) | intracellular | 2.7.4.7 | SSU12_0685 | -
ATP:4-amino-5-hydroxymethyl-2-methylpyrimidine 5-phosphotransferase | H(+) + ADP + 4-amino-2-methyl-5-phosphonatomethylpyrimidine(2-) <-> ATP + 4-amino-5-hydroxymethyl-2-methylpyrimidine | intracellular | 2.7.1.49 | SSU12_0685 | -
2-methyl-4-amino-5-hydroxymethylpyrimidine-diphosphate:4-methyl-5-(2-phosphoethyl)-thiazole 2-methyl-4-aminopyridine-5-methenyltransferase | H(+) + 2-Methyl-4-amino-5-hydroxymethylpyrimidine diphosphate + 4-methyl-5-(2-phosphonatooxyethyl)thiazole(2-) <-> diphosphate(3-) + thiamine(1+) monophosphate(2-) | intracellular | 2.5.1.3 | SSU12_0687 | -

Genes: SSU12_1930, SSU12_0724, SSU12_0723, SSU12_0983, SSU12_1810, SSU12_0686, SSU12_0685, SSU12_0687